Organism: Homo sapiens
Category: Metabolite Pathway / Metabolic

## Summary
A triglyceride (TG, triacylglycerol, TAG, or triacylglyceride) is an ester derived from glycerol and three fatty acids. Triglycerides are the main constituents of body fat in humans and other animals, as well as vegetable fat. They are also present in the blood to enable the bidirectional transference of adipose fat and blood glucose from the liver, and are a major component of human skin oils. (Wikipedia) De novo biosynthesis of triglycerides is also known as the phosphatidic acid pathway, and it is mainly associated with the liver and adipose tissue. All membrane-localized enzymes are coloured dark green in the image. First, dihydroxyacetone phosphate (or glycerone phosphate) from glycolysis is used by the cytosolic enzyme glycerol-3-phosphate dehydrogenase [NAD(+)] to synthesize sn-glycerol 3-phosphate. Second, the mitochondrial outer membrane enzyme glycerol-3-phosphate acyltransferase esterifies an acyl-group to the sn-1 position of sn-glycerol 3-phosphate to form 1-acyl-sn-glycerol 3-phosphate (lysophosphatidic acid or LPA). The next three steps are localized to the endoplasmic reticulum membrane. The enzyme 1-acyl-sn-glycerol-3-phosphate acyltransferase converts LPA into phosphatidic acid (1,2-diacyl-sn-glycerol 3-phosphate) by esterifying an acyl-group to the sn-2 position of the glycerol backbone. Next, magnesium-dependent phosphatidate phosphatase catalyzes the conversion of phosphatidic acid into diacylglycerol. Last, the enzyme diacylglycerol O-acyltransferase synthesizes triacylglycerol from diacylglycerol and a fatty acyl-CoA.

## Reactions
1. NADH + Dihydroxyacetone phosphate + Hydrogen Ion => NAD + Glycerol 3-phosphate; catalysed by Glycerol-3-phosphate dehydrogenase [NAD(+)], cytoplasmic (GPD1)
2. Glycerol 3-phosphate + cis-Vaccenoyl-CoA => Coenzyme A + LPA(18:1(11Z)/0:0); catalysed by Glycerol-3-phosphate acyltransferase 1, mitochondrial (GPAM)
3. Pentadecanoyl-CoA + LPA(18:1(11Z)/0:0) => Coenzyme A + PA(18:1(11Z)/15:0); catalysed by 1-acyl-sn-glycerol-3-phosphate acyltransferase alpha (AGPAT1)
4. Water + PA(18:1(11Z)/15:0) => DG(18:1(11Z)/15:0/0:0) + Phosphate; catalysed by Phosphatidate phosphatase LPIN1 (LPIN1)
5. DG(18:1(11Z)/15:0/0:0) + Stearidonoyl-CoA => Coenzyme A + TG(18:1(11Z)/15:0/18:4(6Z,9Z,12Z,15Z)); catalysed by Diacylglycerol O-acyltransferase 1 (DGAT1)

## Linked pathways
Glycolysis via Dihydroxyacetone phosphate

## Proteins
Glycerol-3-phosphate acyltransferase 1, mitochondrial (GPAM, Q9HCL2); Glycerol-3-phosphate dehydrogenase [NAD(+)], cytoplasmic (GPD1, P21695); 1-acyl-sn-glycerol-3-phosphate acyltransferase alpha (AGPAT1, Q99943); Diacylglycerol O-acyltransferase 1 (DGAT1, O75907); Phosphatidate phosphatase LPIN1 (LPIN1, Q14693)

## Metabolites
Coenzyme A; DG(18:1(11Z)/15:0/0:0); Dihydroxyacetone phosphate; Glycerol 3-phosphate; Hydrogen Ion; LPA(18:1(11Z)/0:0); NAD; NADH; PA(18:1(11Z)/15:0); Pentadecanoyl-CoA; Phosphate; Stearidonoyl-CoA; TG(18:1(11Z)/15:0/18:4(6Z,9Z,12Z,15Z)); Water; cis-Vaccenoyl-CoA

## References
PMID 18238778, PMID 21873652, PMID 16214399, PMID 8944226, PMID 24549054, PMID 7772607, PMID 14702039, PMID 17974005

Pathway: De Novo Triacylglycerol Biosynthesis TG(18:1(11Z)/15:0/18:4(6Z,9Z,12Z,15Z)) (SMP0021693, PW022568)